Generated by homology with MetaCyc database (JunGeng/Microbiota-D3): purine nucleobases degradation II (anaerobic)
Organism: Methanobrevibacter smithii ATCC 35061
3 reactions and 9 genes.

1. serine hydroxymethyltransferase;5,10-methylenetetrahydrofolate:glycine hydroxymethyltransferase (GLYOHMETRANS-RXN), EC 2.1.2.1
   L-serine + H4PteGlun <=> glycine + (-)CH2H4folate + H2O  (system)
   Genes: glyA

2. pyruvate synthase;pyruvate:ferredoxin oxidoreductase;pyruvate ferredoxin oxidoreductase;pyruvate-ferredoxin oxidoreductase (PYRUFLAVREDUCT-RXN), EC 1.2.7.1
   CoA + 2 Oxidized-ferredoxins + pyruvate <=> acetyl-CoA + CO2 + H+ + 2 Reduced-ferredoxins  (system)
   Genes: MSM_RS02785 or porD or porB or porA

3. NAD-dependent formate dehydrogenase;NAD+-dependent formate dehydrogenase (1.2.1.2-RXN), EC 1.17.1.9
   formate + NAD+ <=> CO2 + NADH  (system)
   Genes: MSM_RS07070 or fdhF or MSM_RS07355 or MSM_RS07360

Genes: glyA, MSM_RS02785, porD, porB, porA, MSM_RS07070, fdhF, MSM_RS07355, MSM_RS07360